Amino acid metabolism: Valine, Leucine and Isoleucine biosynthesis in an organism or community that the file does not name
Subsystem of P3_B1 (Mvgnu/glyclact), a genome-scale metabolic model of an organism or community that the file does not name. It holds 3 reactions and 1 gene.
The model file names no subsystems; reactions are grouped by the subsystem or pathway that their identifiers have in BiGG, VMH, KEGG or MetaCyc, so a group may be only a fragment of its pathway.

1. Acetolactate synthase (step 2)
   2-(alpha-Hydroxyethyl)thiamine diphosphate + Pyruvate => (S)-2-Acetolactate + Thiamine diphosphate  (cytosol)
   Genes: HABNMBOG_01309

2. Ketol-acid reductoisomerase
   (S)-2-Aceto-2-hydroxybutanoate => (R)-3-Hydroxy-3-methyl-2-oxopentanoate  (cytosol)

3. Ketol-acid reductoisomerase, (R)-2,3-Dihydroxy-3-methylpentanoate forming
   (R)-3-Hydroxy-3-methyl-2-oxopentanoate + H+ + NADPH => (R)-2,3-Dihydroxy-3-methylpentanoate + NADP+  (cytosol)